Cardiolipin Biosynthesis CL(10:0/20:1(11Z)/20:1(13Z)/20:1(11Z)) (PW005834)

Organism: Saccharomyces cerevisiae S288C
Source: YMDB

Reactions of these enzymes among the pathway's metabolites:
1. PA(10:0/20:1(11Z)) + Hydrogen Ion + Cytidine triphosphate => Pyrophosphate + CDP-DG(10:0/20:1(11Z)); enzyme: Phosphatidate cytidylyltransferase (CDS1), Phosphatidate cytidylyltransferase, mitochondrial (TAM41)
2. CDP-DG(10:0/20:1(11Z)) + Glycerol 3-phosphate => PGP(10:0/20:1(11Z)) + Hydrogen Ion + Cytidine monophosphate; enzyme: CDP-diacylglycerol--glycerol-3-phosphate 3-phosphatidyltransferase (PGS1)
3. PGP(10:0/20:1(11Z)) + Water => Phosphate + PG(10:0/20:1(11Z)); enzyme: Phosphatidylglycerophosphatase GEP4, mitochondrial (GEP4)
4. PG(10:0/20:1(11Z)) + CDP-DG(20:1(13Z)/20:1(11Z)) => Cytidine monophosphate + Hydrogen Ion + CL(10:0/20:1(11Z)/20:1(13Z)/20:1(11Z)); enzyme: Cardiolipin synthase (CRD1)
5. CL(10:0/20:1(11Z)/20:1(13Z)/20:1(11Z)) => 1-MLCL(0:0/16:0/16:0/16:0); enzyme: Cld1p (N1P9W4)
6. 2-MLCL(16:0/16:0/16:0/0:0) => CL(10:0/20:1(11Z)/20:1(13Z)/20:1(11Z)); enzyme: Taz1p (N1NWI7)

Proteins:
Probable 1-acyl-sn-glycerol-3-phosphate acyltransferase (SLC1, YDL052C, P33333); Glycerol-3-phosphate O-acyltransferase 1 (GPT1, YBL011W, P32784); Glycerol-3-phosphate O-acyltransferase 2 (GPT2, YKR067W, P36148); Lysophospholipid acyltransferase (ALE1, YOR175C, Q08548); CDP-diacylglycerol--glycerol-3-phosphate 3-phosphatidyltransferase (PGS1, YCL004W, P25578); Phosphatidate cytidylyltransferase (CDS1, YBR029C, P38221); Cardiolipin synthase (CRD1, YDL142C, Q07560); Lipase 5 (TGL5, YOR081C, Q12043); Lipase 4 (TGL4, YKR089C, P36165); Phosphatidylglycerophosphatase GEP4, mitochondrial (GEP4, YHR100C, P38812); Taz1p (N1NWI7); Cld1p (N1P9W4); Mitochondrial distribution and morphology protein 35 (MDM35, YKL053C-A, O60200); Mitochondrial distribution and morphology protein 10 (MDM10, YAL010C, P18409); Maintenance of mitochondrial morphology protein 1 (MMM1, YLL006W, P41800); Mitochondrial distribution and morphology protein 34 (MDM34, YGL219C, P53083); Phosphatidate cytidylyltransferase, mitochondrial (TAM41, YGR046W, P53230); Protein UPS1, mitochondrial (UPS1, YLR193C, Q05776); Lysophosphatidic acid:oleoyl-CoA acyltransferase 1 (LOA1, YPR139C, Q06508); Mitochondrial distribution and morphology protein 12 (MDM12, YOL009C, Q92328)

Metabolites:
Coenzyme A; Glycerol 3-phosphate; Pyrophosphate; LPA(16:0/0:0); Cytidine triphosphate; Palmityl-CoA; Dihydroxyacetone phosphate; Cytidine monophosphate; NADPH; NADP; hexadec-2-enoyl-CoA; palmitoyl-CoA; hydron; water; phosphate; PA(16:0/16:1(9Z)); CL(10:0/20:1(11Z)/20:1(13Z)/20:1(11Z)); 1-MLCL(0:0/16:0/16:0/16:0); 2-MLCL(16:0/16:0/16:0/0:0); CDP-DG(10:0/20:1(11Z)); CDP-DG(20:1(13Z)/20:1(11Z)); PA(10:0/20:1(11Z)); PGP(10:0/20:1(11Z)); PG(10:0/20:1(11Z)); Glycerone phosphate